De Novo Triacylglycerol Biosynthesis TG(21:0/22:0/18:0) (SMP0101093, PW102133)

Organism: Mus musculus
Category: Metabolite Pathway / Metabolic
Propagated by homology from SMP0026426

Description:
A triglyceride (TG, triacylglycerol, TAG, or triacylglyceride) is an ester derived from glycerol and three fatty acids. Triglycerides are the main constituents of body fat in humans and other animals, as well as vegetable fat. They are also present in the blood to enable the bidirectional transference of adipose fat and blood glucose from the liver, and are a major component of human skin oils (Wikipedia). De novo biosynthesis of triglycerides is also known as the phosphatidic acid pathway, and it is mainly associated with the liver and adipose tissue. All membrane-localized enzymes are coloured dark green in the image. First, dihydroxyacetone phosphate (or glycerone phosphate) from glycolysis is used by the cytosolic enzyme glycerol-3-phosphate dehydrogenase [NAD(+)] to synthesize sn-glycerol 3-phosphate. Second, the mitochondrial outer membrane enzyme glycerol-3-phosphate acyltransferase esterifies an acyl-group to the sn-1 position of sn-glycerol 3-phosphate to form 1-acyl-sn-glycerol 3-phosphate (lysophosphatidic acid or LPA). The next three steps are localized to the endoplasmic reticulum membrane. The enzyme 1-acyl-sn-glycerol-3-phosphate acyltransferase converts LPA into phosphatidic acid (1,2-diacyl-sn-glycerol 3-phosphate) by esterifying an acyl-group to the sn-2 position of the glycerol backbone. Next, magnesium-dependent phosphatidate phosphatase catalyzes the conversion of phosphatidic acid into diacylglycerol. Last, the enzyme diacylglycerol O-acyltransferase synthesizes triacylglycerol from diacylglycerol and a fatty acyl-CoA.

Reactions:
1. NADH + Dihydroxyacetone phosphate + Hydrogen Ion => NAD + Glycerol 3-phosphate; catalysed by Glycerol-3-phosphate dehydrogenase [NAD(+)], cytoplasmic (Gpd1)
2. Heneicosanoyl-CoA + Glycerol 3-phosphate => Coenzyme A + LPA(21:0/0:0); catalysed by Glycerol-3-phosphate acyltransferase 1, mitochondrial (Gpam)
3. Transport: LPA(21:0/0:0) [Mitochondrial Outer Membrane] => LPA(21:0/0:0) [Endoplasmic Reticulum Membrane]
4. LPA(21:0/0:0) + Docosanoyl-CoA => Coenzyme A + PA(21:0/22:0); catalysed by 1-acyl-sn-glycerol-3-phosphate acyltransferase beta (Agpat2)
5. Water + PA(21:0/22:0) => DG(21:0/22:0/0:0) + Phosphate; catalysed by Phosphatidate phosphatase LPIN1 (Lpin1)
6. Stearoyl-CoA + DG(21:0/22:0/0:0) => Coenzyme A + TG(21:0/22:0/18:0); catalysed by Diacylglycerol O-acyltransferase 1 (Dgat1)

Linked pathways:
Glycolysis via Dihydroxyacetone phosphate

Proteins:
Diacylglycerol O-acyltransferase 1 (Dgat1, Q9Z2A7); Glycerol-3-phosphate acyltransferase 1, mitochondrial (Gpam, Q61586); Phosphatidate phosphatase LPIN1 (Lpin1, Q91ZP3); 1-acyl-sn-glycerol-3-phosphate acyltransferase beta (Agpat2, Q8K3K7); Glycerol-3-phosphate dehydrogenase [NAD(+)], cytoplasmic (Gpd1, P13707)

Metabolites:
Coenzyme A; DG(21:0/22:0/0:0); Dihydroxyacetone phosphate; Docosanoyl-CoA; Glycerol 3-phosphate; Heneicosanoyl-CoA; Hydrogen Ion; LPA(21:0/0:0); NAD; NADH; PA(21:0/22:0); Phosphate; Stearoyl-CoA; TG(21:0/22:0/18:0); Water

References:
PMID 8944226, PMID 3027100, PMID 3755721, PMID 3015943, PMID 11792863, PMID 11138012, PMID 16141072